GCA_000024265.1 (dienerlab/2026_strain_course): iso-bile acids biosynthesis I
Organism: an organism or community that the file does not name
8 reactions and 2 genes.

1. 3alpha-Hydroxy-5beta-cholanate:NAD+ oxidoreductase, EC 1.1.1.52
   NAD + Lithocholate <-> H+ + NADH + 3-Oxo-5beta-cholanate  (cytosol)
   KEGG R04139; MetaNetX MNXR108682

2. 3beta-hydroxycholanate 3-dehydrogenase (NAD+) forming isoLCA, EC 1.1.1.391
   NAD + Isolithocholate <-> H+ + NADH + 3-Oxo-5beta-cholanate  (cytosol)
   Genes: CP001726_1_1323

3. 3,7,12-trioxo-5beta-cholanate dehydrogenase, EC 1.1.1.52
   NAD + Cholate <-> H+ + NADH + (5beta,7alpha,12alpha)-7,12-dihydroxy-3-oxocholan-24-oate  (cytosol)

4. 3beta-hydroxysteroid dehydrogenase, EC 1.1.1.391
   H+ + NADH + (5beta,7alpha,12alpha)-7,12-dihydroxy-3-oxocholan-24-oate <-> NAD + (3beta,5beta,7alpha,12alpha)-3,7,12-trihydroxycholan-24-oate  (cytosol)
   Genes: CP001726_1_1323 or CP001726_1_202

5. 3beta-hydroxycholanate 3-dehydrogenase (NAD+) forming isoDCA, EC 1.1.1.391
   NAD + 3beta,12alpha-dihydroxy-5beta-cholan-24-oate <-> H+ + NADH + (5beta,12alpha)-12-hydroxy-3-oxocholan-24-oate  (cytosol)
   Genes: CP001726_1_1323

6. 3alpha-hydroxycholanate dehydrogenase (NAD+) utilizing DCA
   NAD + Deoxycholate <-> H+ + NADH + (5beta,12alpha)-12-hydroxy-3-oxocholan-24-oate  (cytosol)

7. 3-alpha hydroxysteroid dehydrogenase, NAD+ dependent, EC 1.1.1.52
   NAD [cytosol] + Cholate [extracellular space] <-> H+ [cytosol] + NADH [cytosol] + (5beta,7alpha,12alpha)-7,12-dihydroxy-3-oxocholan-24-oate [extracellular space]

8. 3-beta hydroxysteroid dehydrogenase, NAD+ dependent, EC 1.1.1.391
   H+ [cytosol] + NADH [cytosol] + (5beta,7alpha,12alpha)-7,12-dihydroxy-3-oxocholan-24-oate [extracellular space] <-> NAD [cytosol] + (3beta,5beta,7alpha,12alpha)-3,7,12-trihydroxycholan-24-oate [extracellular space]
   Genes: CP001726_1_1323 or CP001726_1_202